Respiration in Mycoplasma pneumoniae M129
Subsystem of AGORA2 Mycoplasma pneumoniae M129, a genome-scale metabolic model of Mycoplasma pneumoniae M129, version 2.01. It holds 6 reactions and 9 genes.
Reactions are grouped by the subsystem they have in other AGORA2 strains.

1. ATP synthase (four protons for one ATP), EC 3.6.3.14
   ADP [cytoplasm] + 4 H+ [extracellular] + phosphate [cytoplasm] → ATP [cytoplasm] + H2O [cytoplasm] + 3 H+ [cytoplasm]
   Genes: unknown genes and MPN600 and MPN601 and MPN599 and MPN597 and MPN598 and unknown genes

2. flavin reductase (NAD), EC 1.5.1.36, 1.5.1.41
   H+ + NADH + Riboflavin → NAD+ + Reduced riboflavin  (cytoplasm)
   Genes: MPN017

3. NADH dehydrogenase (ubiquinone-8 & 3.5 protons), EC 1.6.5.3
   4.5 H+ [cytoplasm] + NADH [cytoplasm] + Ubiquinone-8 [cytoplasm] → 3.5 H+ [extracellular] + NAD+ [cytoplasm] + Ubiquinol-8 [cytoplasm]
   Genes: NP_110082.1 or MPN394

4. NADH dehydrogenase (menaquinone-8 & 2 protons), EC 1.6.5.3
   3 H+ [cytoplasm] + Menaquinone 8 [cytoplasm] + NADH [cytoplasm] → 2 H+ [extracellular] + Menaquinol 8 [cytoplasm] + NAD+ [cytoplasm]
   Genes: MPN394 or NP_110082.1

5. NADH dehydrogenase (demethylmenaquinone-8 & 2.8 protons), EC 1.6.5.3
   2-Demethylmenaquinone 8 [cytoplasm] + 3.8 H+ [cytoplasm] + NADH [cytoplasm] → 2-Demethylmenaquinol 8 [cytoplasm] + 2.8 H+ [extracellular] + NAD+ [cytoplasm]
   Genes: MPN394 or NP_110082.1

6. sn-glycerol 3-phosphate:quinone oxidoreductase
   Glycerol 3-phosphate + Chinone ⇌ Dihydroxyacetone phosphate + Hydroquinone  (cytoplasm)
   Genes: MPN051